Glycerolipid metabolism in Saccharomyces cerevisiae S288C
Subsystem of Model Exported from COBRA Toolbox (hongzhonglu/yeast_GEM_multi_omics_analysis), a genome-scale metabolic model of Saccharomyces cerevisiae S288C. It holds 127 reactions and 21 genes.

1. alcohol dehydrogenase (glycerol, NADP) (r_0164)
   D-glyceraldehyde + H+ + NADPH -> glycerol + NADP(+)  (cytoplasm)
   Genes: YPR1 or GRE3

2. glycerol-3-phosphatase (r_0489)
   glycerol 3-phosphate + H2O -> glycerol + phosphate  (cytoplasm)
   Genes: GPP2 or GPP1

3. glycerol-3-phosphate acyltransferase (16:0), ER membrane (r_2308)
   2 H+ + palmitoyl-CoA + glycerol 3-phosphate -> CoA + 1-acyl-sn-glycerol 3-phosphate (16:0)  (cytoplasm)
   Genes: SCT1 or GPT2
   Note: model.S(1281,1000) curated (PR #222)

4. 1-acyl-sn-glycerol-3-phosphate acyltransferase (1-16:0, 2-16:1), ER membrane (r_2332)
   palmitoleoyl-CoA(4-) + 1-acyl-sn-glycerol 3-phosphate (16:0) -> CoA + phosphatidate (1-16:0, 2-16:1)  (cytoplasm)
   Genes: ALE1

5. 1-acyl-sn-glycerol-3-phosphate acyltransferase (1-16:0, 2-18:1), ER membrane (r_2333)
   oleoyl-CoA + 1-acyl-sn-glycerol 3-phosphate (16:0) -> CoA + phosphatidate (1-16:0, 2-18:1)  (cytoplasm)
   Genes: SLC1 or ALE1

6. glycerol-3-phosphate acyltransferase (16:1), ER membrane (r_2309)
   2 H+ + palmitoleoyl-CoA(4-) + glycerol 3-phosphate -> CoA + 1-acyl-sn-glycerol 3-phosphate (16:1)  (cytoplasm)
   Genes: SCT1 or GPT2
   Note: model.S(1281,1001) curated (PR #222)

7. 1-acyl-sn-glycerol-3-phosphate acyltransferase (1-16:1, 2-16:1), ER membrane (r_2334)
   palmitoleoyl-CoA(4-) + 1-acyl-sn-glycerol 3-phosphate (16:1) -> CoA + phosphatidate (1-16:1, 2-16:1)  (cytoplasm)
   Genes: ALE1

8. PA phosphatase (1-16:1, 2-16:1), ER membrane (r_2346)
   H2O + phosphatidate (1-16:1, 2-16:1) -> 2 H+ + phosphate + diglyceride (1-16:1, 2-16:1)  (cytoplasm)
   Genes: PAH1
   Note: model.S(1281,1038) curated (PR #222)

9. diacylglycerol acyltransferase (1-16:1, 2-16:1, 3-16:0), ER membrane (r_2370)
   palmitoyl-CoA + diglyceride (1-16:1, 2-16:1) -> CoA + triglyceride (1-16:1, 2-16:1, 3-16:0)  (cytoplasm)
   Genes: ARE1 or ARE2 or DGA1

10. diacylglycerol acyltransferase (1-16:1, 2-16:1, 3-16:1), ER membrane (r_2378)
   palmitoleoyl-CoA(4-) + diglyceride (1-16:1, 2-16:1) -> CoA + triglyceride (1-16:1, 2-16:1, 3-16:1)  (cytoplasm)
   Genes: ARE1 or ARE2 or DGA1

11. diacylglycerol acyltransferase (1-16:1, 2-16:1, 3-18:0), ER membrane (r_2386)
   stearoyl-CoA + diglyceride (1-16:1, 2-16:1) -> CoA + triglyceride (1-16:1, 2-16:1, 3-18:0)  (cytoplasm)
   Genes: ARE1 or ARE2 or DGA1

12. diacylglycerol acyltransferase (1-16:1, 2-16:1, 3-18:1), ER membrane (r_2394)
   oleoyl-CoA + diglyceride (1-16:1, 2-16:1) -> CoA + triglyceride (1-16:1, 2-16:1, 3-18:1)  (cytoplasm)
   Genes: ARE1 or ARE2 or DGA1

13. 1-acyl-sn-glycerol-3-phosphate acyltransferase (1-16:1, 2-18:1), ER membrane (r_2335)
   oleoyl-CoA + 1-acyl-sn-glycerol 3-phosphate (16:1) -> CoA + phosphatidate (1-16:1, 2-18:1)  (cytoplasm)
   Genes: SLC1 or ALE1

14. glycerol-3-phosphate acyltransferase (18:0), ER membrane (r_2310)
   2 H+ + stearoyl-CoA + glycerol 3-phosphate -> CoA + 1-acyl-sn-glycerol 3-phosphate (18:0)  (cytoplasm)
   Genes: GPT2
   Note: model.S(1281,1002) curated (PR #222)

15. 1-acyl-sn-glycerol-3-phosphate acyltransferase (1-18:0, 2-16:1), ER membrane (r_2336)
   palmitoleoyl-CoA(4-) + 1-acyl-sn-glycerol 3-phosphate (18:0) -> CoA + phosphatidate (1-18:0, 2-16:1)  (cytoplasm)
   Genes: ALE1

16. 1-acyl-sn-glycerol-3-phosphate acyltransferase (1-18:0, 2-18:1), ER membrane (r_2337)
   oleoyl-CoA + 1-acyl-sn-glycerol 3-phosphate (18:0) -> CoA + phosphatidate (1-18:0, 2-18:1)  (cytoplasm)
   Genes: SLC1 or ALE1

17. glycerol-3-phosphate acyltransferase (18:1), ER membrane (r_2311)
   2 H+ + oleoyl-CoA + glycerol 3-phosphate -> CoA + 1-acyl-sn-glycerol 3-phosphate (18:1)  (cytoplasm)
   Genes: GPT2
   Note: model.S(1281,1003) curated (PR #222)

18. 1-acyl-sn-glycerol-3-phosphate acyltransferase (1-18:1, 2-16:1), ER membrane (r_2338)
   palmitoleoyl-CoA(4-) + 1-acyl-sn-glycerol 3-phosphate (18:1) -> CoA + phosphatidate (1-18:1, 2-16:1)  (cytoplasm)
   Genes: ALE1

19. 1-acyl-sn-glycerol-3-phosphate acyltransferase (1-18:1, 2-18:1), ER membrane (r_2339)
   oleoyl-CoA + 1-acyl-sn-glycerol 3-phosphate (18:1) -> CoA + phosphatidate (1-18:1, 2-18:1)  (cytoplasm)
   Genes: SLC1 or ALE1

20. dihydroxyacetone phosphate acyltransferase (16:0), ER membrane (r_2312)
   2 H+ + palmitoyl-CoA + dihydroxyacetone phosphate -> CoA + acylglycerone phosphate (16:0)  (cytoplasm)
   Genes: SCT1 or GPT2
   Note: model.S(1281,1004) curated (PR #222)

21. dihydroxyacetone phosphate acyltransferase (16:1), ER membrane (r_2313)
   2 H+ + palmitoleoyl-CoA(4-) + dihydroxyacetone phosphate -> CoA + acylglycerone phosphate (16:1)  (cytoplasm)
   Genes: SCT1 or GPT2
   Note: model.S(1281,1005) curated (PR #222)

22. 1-acyl-sn-glycerol-3-phosphate acyltransferase (1-16:0, 2-18:1), lipid particle (r_2340)
   oleoyl-CoA + 1-acyl-sn-glycerol 3-phosphate (16:0) -> CoA + phosphatidate (1-16:0, 2-18:1)  (cytoplasm)
   Genes: SLC1 or TGL4 or TGL5

23. 1-acyl-sn-glycerol-3-phosphate acyltransferase (1-16:1, 2-18:1), lipid particle (r_2341)
   oleoyl-CoA + 1-acyl-sn-glycerol 3-phosphate (16:1) -> CoA + phosphatidate (1-16:1, 2-18:1)  (cytoplasm)
   Genes: SLC1 or TGL4 or TGL5

24. 1-acyl-sn-glycerol-3-phosphate acyltransferase (1-18:0, 2-18:1), lipid particle (r_2342)
   oleoyl-CoA + 1-acyl-sn-glycerol 3-phosphate (18:0) -> CoA + phosphatidate (1-18:0, 2-18:1)  (cytoplasm)
   Genes: SLC1 or TGL4 or TGL5

25. 1-acyl-sn-glycerol-3-phosphate acyltransferase (1-18:1, 2-18:1), lipid particle (r_2343)
   oleoyl-CoA + 1-acyl-sn-glycerol 3-phosphate (18:1) -> CoA + phosphatidate (1-18:1, 2-18:1)  (cytoplasm)
   Genes: SLC1 or TGL4 or TGL5

26. diacylglycerol acyltransferase (1-16:0, 2-16:1, 3-16:0), ER membrane (r_2368)
   palmitoyl-CoA + diglyceride (1-16:0, 2-16:1) -> CoA + triglyceride (1-16:0, 2-16:1, 3-16:0)  (cytoplasm)
   Genes: ARE1 or ARE2 or DGA1

27. diacylglycerol acyltransferase (1-16:0, 2-18:1, 3-16:0), ER membrane (r_2369)
   palmitoyl-CoA + diglyceride (1-16:0, 2-18:1) -> CoA + triglyceride (1-16:0, 2-18:1, 3-16:0)  (cytoplasm)
   Genes: ARE1 or ARE2 or DGA1

28. diacylglycerol acyltransferase (1-16:1, 2-18:1, 3-16:0), ER membrane (r_2371)
   palmitoyl-CoA + diglyceride (1-16:1, 2-18:1) -> CoA + triglyceride (1-16:1, 2-18:1, 3-16:0)  (cytoplasm)
   Genes: ARE1 or ARE2 or DGA1

29. diacylglycerol acyltransferase (1-18:0, 2-16:1, 3-16:0), ER membrane (r_2372)
   palmitoyl-CoA + diglyceride (1-18:0, 2-16:1) -> CoA + triglyceride (1-18:0, 2-16:1, 3-16:0)  (cytoplasm)
   Genes: ARE1 or ARE2 or DGA1

30. diacylglycerol acyltransferase (1-18:0, 2-18:1, 3-16:0), ER membrane (r_2373)
   palmitoyl-CoA + diglyceride (1-18:0, 2-18:1) -> CoA + triglyceride (1-18:0, 2-18:1, 3-16:0)  (cytoplasm)
   Genes: ARE1 or ARE2 or DGA1

31. diacylglycerol acyltransferase (1-18:1, 2-16:1, 3-16:0), ER membrane (r_2374)
   palmitoyl-CoA + diglyceride (1-18:1, 2-16:1) -> CoA + triglyceride (1-18:1, 2-16:1, 3-16:0)  (cytoplasm)
   Genes: ARE1 or ARE2 or DGA1

32. diacylglycerol acyltransferase (1-18:1, 2-18:1, 3-16:0), ER membrane (r_2375)
   palmitoyl-CoA + diglyceride (1-18:1, 2-18:1) -> CoA + triglyceride (1-18:1, 2-18:1, 3-16:0)  (cytoplasm)
   Genes: ARE1 or ARE2 or DGA1

33. diacylglycerol acyltransferase (1-16:0, 2-16:1, 3-16:1), ER membrane (r_2376)
   palmitoleoyl-CoA(4-) + diglyceride (1-16:0, 2-16:1) -> CoA + triglyceride (1-16:0, 2-16:1, 3-16:1)  (cytoplasm)
   Genes: ARE1 or ARE2 or DGA1

34. diacylglycerol acyltransferase (1-16:0, 2-18:1, 3-16:1), ER membrane (r_2377)
   palmitoleoyl-CoA(4-) + diglyceride (1-16:0, 2-18:1) -> CoA + triglyceride (1-16:0, 2-18:1, 3-16:1)  (cytoplasm)
   Genes: ARE1 or ARE2 or DGA1

35. PE (1-18:1, 2-16:1) diacylglycerol (1-16:0, 2-18:1) acyltransferase, ER membrane (r_2919)
   diglyceride (1-16:0, 2-18:1) + phosphatidylethanolamine (1-18:1, 2-16:1) <-> triglyceride (1-16:0, 2-18:1, 3-16:1) + 1-acylglycerophosphoethanolamine (18:1)  (cytoplasm)
   Genes: LRO1

36. diacylglycerol acyltransferase (1-16:1, 2-18:1, 3-16:1), ER membrane (r_2379)
   palmitoleoyl-CoA(4-) + diglyceride (1-16:1, 2-18:1) -> CoA + triglyceride (1-16:1, 2-18:1, 3-16:1)  (cytoplasm)
   Genes: ARE1 or ARE2 or DGA1

37. diacylglycerol acyltransferase (1-18:0, 2-16:1, 3-16:1), ER membrane (r_2380)
   palmitoleoyl-CoA(4-) + diglyceride (1-18:0, 2-16:1) -> CoA + triglyceride (1-18:0, 2-16:1, 3-16:1)  (cytoplasm)
   Genes: ARE1 or ARE2 or DGA1

38. diacylglycerol acyltransferase (1-18:0, 2-18:1, 3-16:1), ER membrane (r_2381)
   palmitoleoyl-CoA(4-) + diglyceride (1-18:0, 2-18:1) -> CoA + triglyceride (1-18:0, 2-18:1, 3-16:1)  (cytoplasm)
   Genes: ARE1 or ARE2 or DGA1

39. diacylglycerol acyltransferase (1-18:1, 2-16:1, 3-16:1), ER membrane (r_2382)
   palmitoleoyl-CoA(4-) + diglyceride (1-18:1, 2-16:1) -> CoA + triglyceride (1-18:1, 2-16:1, 3-16:1)  (cytoplasm)
   Genes: ARE1 or ARE2 or DGA1

40. diacylglycerol acyltransferase (1-18:1, 2-18:1, 3-16:1), ER membrane (r_2383)
   palmitoleoyl-CoA(4-) + diglyceride (1-18:1, 2-18:1) -> CoA + triglyceride (1-18:1, 2-18:1, 3-16:1)  (cytoplasm)
   Genes: ARE1 or ARE2 or DGA1

41. diacylglycerol acyltransferase (1-16:0, 2-16:1, 3-18:0), ER membrane (r_2384)
   stearoyl-CoA + diglyceride (1-16:0, 2-16:1) -> CoA + triglyceride (1-16:0, 2-16:1, 3-18:0)  (cytoplasm)
   Genes: ARE1 or ARE2 or DGA1

42. diacylglycerol acyltransferase (1-16:0, 2-18:1, 3-18:0), ER membrane (r_2385)
   stearoyl-CoA + diglyceride (1-16:0, 2-18:1) -> CoA + triglyceride (1-16:0, 2-18:1, 3-18:0)  (cytoplasm)
   Genes: ARE1 or ARE2 or DGA1

43. diacylglycerol acyltransferase (1-16:1, 2-18:1, 3-18:0), ER membrane (r_2387)
   stearoyl-CoA + diglyceride (1-16:1, 2-18:1) -> CoA + triglyceride (1-16:1, 2-18:1, 3-18:0)  (cytoplasm)
   Genes: ARE1 or ARE2 or DGA1

44. diacylglycerol acyltransferase (1-18:0, 2-16:1, 3-18:0), ER membrane (r_2388)
   stearoyl-CoA + diglyceride (1-18:0, 2-16:1) -> CoA + triglyceride (1-18:0, 2-16:1, 3-18:0)  (cytoplasm)
   Genes: ARE1 or ARE2 or DGA1

45. diacylglycerol acyltransferase (1-18:0, 2-18:1, 3-18:0), ER membrane (r_2389)
   stearoyl-CoA + diglyceride (1-18:0, 2-18:1) -> CoA + triglyceride (1-18:0, 2-18:1, 3-18:0)  (cytoplasm)
   Genes: ARE1 or ARE2 or DGA1

46. diacylglycerol acyltransferase (1-18:1, 2-16:1, 3-18:0), ER membrane (r_2390)
   stearoyl-CoA + diglyceride (1-18:1, 2-16:1) -> CoA + triglyceride (1-18:1, 2-16:1, 3-18:0)  (cytoplasm)
   Genes: ARE1 or ARE2 or DGA1

47. diacylglycerol acyltransferase (1-18:1, 2-18:1, 3-18:0), ER membrane (r_2391)
   stearoyl-CoA + diglyceride (1-18:1, 2-18:1) -> CoA + triglyceride (1-18:1, 2-18:1, 3-18:0)  (cytoplasm)
   Genes: ARE1 or ARE2 or DGA1

48. diacylglycerol acyltransferase (1-16:0, 2-16:1, 3-18:1), ER membrane (r_2392)
   oleoyl-CoA + diglyceride (1-16:0, 2-16:1) -> CoA + triglyceride (1-16:0, 2-16:1, 3-18:1)  (cytoplasm)
   Genes: ARE1 or ARE2 or DGA1

49. PE (1-16:0, 2-18:1) diacylglycerol (1-16:0, 2-16:1) acyltransferase, ER membrane (r_2888)
   diglyceride (1-16:0, 2-16:1) + phosphatidylethanolamine (1-16:0, 2-18:1) <-> triglyceride (1-16:0, 2-16:1, 3-18:1) + 1-acylglycerophosphoethanolamine (16:0)  (cytoplasm)
   Genes: LRO1

50. PE (1-16:1, 2-18:1) diacylglycerol (1-16:0, 2-16:1) acyltransferase, ER membrane (r_2889)
   diglyceride (1-16:0, 2-16:1) + phosphatidylethanolamine (1-16:1, 2-18:1) <-> triglyceride (1-16:0, 2-16:1, 3-18:1) + 1-acylglycerophosphoethanolamine (16:1)  (cytoplasm)
   Genes: LRO1

51. diacylglycerol acyltransferase (1-16:0, 2-18:1, 3-18:1), ER membrane (r_2393)
   oleoyl-CoA + diglyceride (1-16:0, 2-18:1) -> CoA + triglyceride (1-16:0, 2-18:1, 3-18:1)  (cytoplasm)
   Genes: ARE1 or ARE2 or DGA1

52. diacylglycerol acyltransferase (1-16:1, 2-18:1, 3-18:1), ER membrane (r_2395)
   oleoyl-CoA + diglyceride (1-16:1, 2-18:1) -> CoA + triglyceride (1-16:1, 2-18:1, 3-18:1)  (cytoplasm)
   Genes: ARE1 or ARE2 or DGA1

53. diacylglycerol acyltransferase (1-18:0, 2-16:1, 3-18:1), ER membrane (r_2396)
   oleoyl-CoA + diglyceride (1-18:0, 2-16:1) -> CoA + triglyceride (1-18:0, 2-16:1, 3-18:1)  (cytoplasm)
   Genes: ARE1 or ARE2 or DGA1

54. diacylglycerol acyltransferase (1-18:0, 2-18:1, 3-18:1), ER membrane (r_2397)
   oleoyl-CoA + diglyceride (1-18:0, 2-18:1) -> CoA + triglyceride (1-18:0, 2-18:1, 3-18:1)  (cytoplasm)
   Genes: ARE1 or ARE2 or DGA1

55. diacylglycerol acyltransferase (1-18:1, 2-16:1, 3-18:1), ER membrane (r_2398)
   oleoyl-CoA + diglyceride (1-18:1, 2-16:1) -> CoA + triglyceride (1-18:1, 2-16:1, 3-18:1)  (cytoplasm)
   Genes: ARE1 or ARE2 or DGA1

56. diacylglycerol acyltransferase (1-18:1, 2-18:1, 3-18:1), ER membrane (r_2399)
   oleoyl-CoA + diglyceride (1-18:1, 2-18:1) -> CoA + triglyceride (1-18:1, 2-18:1, 3-18:1)  (cytoplasm)
   Genes: ARE1 or ARE2 or DGA1

57. lysoPA phosphatase (16:0), Golgi membrane (r_3248)
   H2O + 1-acyl-sn-glycerol 3-phosphate (16:0) -> phosphate + 2 H+ + 1-monoglyceride (16:0)  (cytoplasm)
   Genes: LPP1
   Note: model.S(1640,1922) curated (PR #222)

58. lysoPA phosphatase (16:1), Golgi membrane (r_3249)
   H2O + 1-acyl-sn-glycerol 3-phosphate (16:1) -> phosphate + 2 H+ + 1-monoglyceride (16:1)  (cytoplasm)
   Genes: LPP1
   Note: model.S(1640,1923) curated (PR #222)

59. lysoPA phosphatase (18:0), Golgi membrane (r_3250)
   H2O + 1-acyl-sn-glycerol 3-phosphate (18:0) -> phosphate + 2 H+ + 1-monoglyceride (18:0)  (cytoplasm)
   Genes: LPP1
   Note: model.S(1640,1924) curated (PR #222)

60. lysoPA phosphatase (18:1), Golgi membrane (r_3251)
   H2O + 1-acyl-sn-glycerol 3-phosphate (18:1) -> phosphate + 2 H+ + 1-monoglyceride (18:1)  (cytoplasm)
   Genes: LPP1
   Note: model.S(1640,1925) curated (PR #222)

61. TAG lipase (1-16:0, 2-16:1, 3-16:0), lipid particle (r_3264)
   triglyceride (1-16:0, 2-16:1, 3-16:0) + H2O -> H+ + palmitate + diglyceride (1-16:0, 2-16:1)  (cytoplasm)
   Genes: LDH1 or TGL4 or TGL3 or TGL5 or ATG15

62. TAG lipase (1-16:0, 2-16:1, 3-16:1), lipid particle (r_3265)
   triglyceride (1-16:0, 2-16:1, 3-16:1) + H2O -> H+ + palmitoleate + diglyceride (1-16:0, 2-16:1)  (cytoplasm)
   Genes: LDH1 or TGL4 or TGL3 or TGL5

63. TAG lipase (1-16:0, 2-16:1, 3-18:0), lipid particle (r_3266)
   triglyceride (1-16:0, 2-16:1, 3-18:0) + H2O -> H+ + stearate + diglyceride (1-16:0, 2-16:1)  (cytoplasm)
   Genes: LDH1 or TGL4 or TGL3 or TGL5

64. TAG lipase (1-16:0, 2-16:1, 3-18:1), lipid particle (r_3267)
   triglyceride (1-16:0, 2-16:1, 3-18:1) + H2O -> H+ + oleate + diglyceride (1-16:0, 2-16:1)  (cytoplasm)
   Genes: LDH1 or TGL4 or TGL3 or TGL5

65. TAG lipase (1-16:1, 2-16:1, 3-16:0), lipid particle (r_3268)
   triglyceride (1-16:1, 2-16:1, 3-16:0) + H2O -> H+ + palmitate + diglyceride (1-16:1, 2-16:1)  (cytoplasm)
   Genes: LDH1 or TGL4 or TGL3 or TGL5

66. TAG lipase (1-16:1, 2-16:1, 3-16:1), lipid particle (r_3269)
   triglyceride (1-16:1, 2-16:1, 3-16:1) + H2O -> H+ + palmitoleate + diglyceride (1-16:1, 2-16:1)  (cytoplasm)
   Genes: LDH1 or TGL4 or TGL3 or TGL5

67. TAG lipase (1-16:1, 2-16:1, 3-18:0), lipid particle (r_3270)
   triglyceride (1-16:1, 2-16:1, 3-18:0) + H2O -> H+ + stearate + diglyceride (1-16:1, 2-16:1)  (cytoplasm)
   Genes: LDH1 or TGL4 or TGL3 or TGL5

68. TAG lipase (1-16:1, 2-16:1, 3-18:1), lipid particle (r_3271)
   triglyceride (1-16:1, 2-16:1, 3-18:1) + H2O -> H+ + oleate + diglyceride (1-16:1, 2-16:1)  (cytoplasm)
   Genes: LDH1 or TGL4 or TGL3 or TGL5

69. TAG lipase (1-18:0, 2-16:1, 3-16:0), lipid particle (r_3272)
   triglyceride (1-18:0, 2-16:1, 3-16:0) + H2O -> H+ + palmitate + diglyceride (1-18:0, 2-16:1)  (cytoplasm)
   Genes: LDH1 or TGL4 or TGL3 or TGL5

70. TAG lipase (1-18:0, 2-16:1, 3-16:1), lipid particle (r_3273)
   triglyceride (1-18:0, 2-16:1, 3-16:1) + H2O -> H+ + palmitoleate + diglyceride (1-18:0, 2-16:1)  (cytoplasm)
   Genes: LDH1 or TGL4 or TGL3 or TGL5

71. TAG lipase (1-18:0, 2-16:1, 3-18:0), lipid particle (r_3274)
   triglyceride (1-18:0, 2-16:1, 3-18:0) + H2O -> H+ + stearate + diglyceride (1-18:0, 2-16:1)  (cytoplasm)
   Genes: LDH1 or TGL4 or TGL3 or TGL5

72. TAG lipase (1-18:0, 2-16:1, 3-18:1), lipid particle (r_3275)
   triglyceride (1-18:0, 2-16:1, 3-18:1) + H2O -> H+ + oleate + diglyceride (1-18:0, 2-16:1)  (cytoplasm)
   Genes: LDH1 or TGL4 or TGL3 or TGL5

73. TAG lipase (1-18:1, 2-16:1, 3-16:0), lipid particle (r_3276)
   triglyceride (1-18:1, 2-16:1, 3-16:0) + H2O -> H+ + palmitate + diglyceride (1-18:1, 2-16:1)  (cytoplasm)
   Genes: LDH1 or TGL4 or TGL3 or TGL5

74. TAG lipase (1-18:1, 2-16:1, 3-16:1), lipid particle (r_3277)
   triglyceride (1-18:1, 2-16:1, 3-16:1) + H2O -> H+ + palmitoleate + diglyceride (1-18:1, 2-16:1)  (cytoplasm)
   Genes: LDH1 or TGL4 or TGL3 or TGL5

75. TAG lipase (1-18:1, 2-16:1, 3-18:0), lipid particle (r_3278)
   triglyceride (1-18:1, 2-16:1, 3-18:0) + H2O -> H+ + stearate + diglyceride (1-18:1, 2-16:1)  (cytoplasm)
   Genes: LDH1 or TGL4 or TGL3 or TGL5

76. TAG lipase (1-18:1, 2-16:1, 3-18:1), lipid particle (r_3279)
   triglyceride (1-18:1, 2-16:1, 3-18:1) + H2O -> H+ + oleate + diglyceride (1-18:1, 2-16:1)  (cytoplasm)
   Genes: LDH1 or TGL4 or TGL3 or TGL5

77. TAG lipase (1-16:0, 2-18:1, 3-16:0), lipid particle (r_3280)
   triglyceride (1-16:0, 2-18:1, 3-16:0) + H2O -> H+ + palmitate + diglyceride (1-16:0, 2-18:1)  (cytoplasm)
   Genes: LDH1 or TGL4 or TGL3 or TGL5

78. TAG lipase (1-16:0, 2-18:1, 3-16:1), lipid particle (r_3281)
   triglyceride (1-16:0, 2-18:1, 3-16:1) + H2O -> H+ + palmitoleate + diglyceride (1-16:0, 2-18:1)  (cytoplasm)
   Genes: LDH1 or TGL4 or TGL3 or TGL5

79. TAG lipase (1-16:0, 2-18:1, 3-18:0), lipid particle (r_3282)
   triglyceride (1-16:0, 2-18:1, 3-18:0) + H2O -> H+ + stearate + diglyceride (1-16:0, 2-18:1)  (cytoplasm)
   Genes: LDH1 or TGL4 or TGL3 or TGL5

80. TAG lipase (1-16:0, 2-18:1, 3-18:1), lipid particle (r_3283)
   triglyceride (1-16:0, 2-18:1, 3-18:1) + H2O -> H+ + oleate + diglyceride (1-16:0, 2-18:1)  (cytoplasm)
   Genes: LDH1 or TGL4 or TGL3 or TGL5

81. TAG lipase (1-16:1, 2-18:1, 3-16:0), lipid particle (r_3284)
   triglyceride (1-16:1, 2-18:1, 3-16:0) + H2O -> H+ + palmitate + diglyceride (1-16:1, 2-18:1)  (cytoplasm)
   Genes: LDH1 or TGL4 or TGL3 or TGL5

82. TAG lipase (1-16:1, 2-18:1, 3-16:1), lipid particle (r_3285)
   triglyceride (1-16:1, 2-18:1, 3-16:1) + H2O -> H+ + palmitoleate + diglyceride (1-16:1, 2-18:1)  (cytoplasm)
   Genes: LDH1 or TGL4 or TGL3 or TGL5

83. TAG lipase (1-16:1, 2-18:1, 3-18:0), lipid particle (r_3286)
   triglyceride (1-16:1, 2-18:1, 3-18:0) + H2O -> H+ + stearate + diglyceride (1-16:1, 2-18:1)  (cytoplasm)
   Genes: LDH1 or TGL4 or TGL3 or TGL5

84. TAG lipase (1-16:1, 2-18:1, 3-18:1), lipid particle (r_3287)
   triglyceride (1-16:1, 2-18:1, 3-18:1) + H2O -> H+ + oleate + diglyceride (1-16:1, 2-18:1)  (cytoplasm)
   Genes: LDH1 or TGL4 or TGL3 or TGL5

85. TAG lipase (1-18:0, 2-18:1, 3-16:0), lipid particle (r_3288)
   triglyceride (1-18:0, 2-18:1, 3-16:0) + H2O -> H+ + palmitate + diglyceride (1-18:0, 2-18:1)  (cytoplasm)
   Genes: LDH1 or TGL4 or TGL3 or TGL5

86. TAG lipase (1-18:0, 2-18:1, 3-16:1), lipid particle (r_3289)
   triglyceride (1-18:0, 2-18:1, 3-16:1) + H2O -> H+ + palmitoleate + diglyceride (1-18:0, 2-18:1)  (cytoplasm)
   Genes: LDH1 or TGL4 or TGL3 or TGL5

87. TAG lipase (1-18:0, 2-18:1, 3-18:0), lipid particle (r_3290)
   triglyceride (1-18:0, 2-18:1, 3-18:0) + H2O -> H+ + stearate + diglyceride (1-18:0, 2-18:1)  (cytoplasm)
   Genes: LDH1 or TGL4 or TGL3 or TGL5

88. TAG lipase (1-18:0, 2-18:1, 3-18:1), lipid particle (r_3291)
   triglyceride (1-18:0, 2-18:1, 3-18:1) + H2O -> H+ + oleate + diglyceride (1-18:0, 2-18:1)  (cytoplasm)
   Genes: LDH1 or TGL4 or TGL3 or TGL5

89. TAG lipase (1-18:1, 2-18:1, 3-16:0), lipid particle (r_3292)
   triglyceride (1-18:1, 2-18:1, 3-16:0) + H2O -> H+ + palmitate + diglyceride (1-18:1, 2-18:1)  (cytoplasm)
   Genes: LDH1 or TGL4 or TGL3 or TGL5

90. TAG lipase (1-18:1, 2-18:1, 3-16:1), lipid particle (r_3293)
   triglyceride (1-18:1, 2-18:1, 3-16:1) + H2O -> H+ + palmitoleate + diglyceride (1-18:1, 2-18:1)  (cytoplasm)
   Genes: LDH1 or TGL4 or TGL3 or TGL5

91. TAG lipase (1-18:1, 2-18:1, 3-18:0), lipid particle (r_3294)
   triglyceride (1-18:1, 2-18:1, 3-18:0) + H2O -> H+ + stearate + diglyceride (1-18:1, 2-18:1)  (cytoplasm)
   Genes: LDH1 or TGL4 or TGL3 or TGL5

92. TAG lipase (1-18:1, 2-18:1, 3-18:1), lipid particle (r_3295)
   triglyceride (1-18:1, 2-18:1, 3-18:1) + H2O -> H+ + oleate + diglyceride (1-18:1, 2-18:1)  (cytoplasm)
   Genes: LDH1 or TGL4 or TGL3 or TGL5

93. PA kinase (1-16:0, 2-16:1), vacuolar membrane (r_3340)
   phosphatidate (1-16:0, 2-16:1) + H+ + ATP <-> ADP + 1,2-diacylglycerol 3-diphosphate (1-16:0, 2-16:1)  (cytoplasm)
   Note: model.S(1658,2942) curated (PR #222)

94. PA kinase (1-16:1, 2-16:1), vacuolar membrane (r_3341)
   phosphatidate (1-16:1, 2-16:1) + H+ + ATP <-> ADP + 1,2-diacylglycerol 3-diphosphate (1-16:1, 2-16:1)  (cytoplasm)
   Note: model.S(1658,2943) curated (PR #222)

95. PA kinase (1-18:0, 2-16:1), vacuolar membrane (r_3342)
   phosphatidate (1-18:0, 2-16:1) + H+ + ATP <-> ADP + 1,2-diacylglycerol 3-diphosphate (1-18:0, 2-16:1)  (cytoplasm)
   Note: model.S(1658,2944) curated (PR #222)

96. PA kinase (1-18:1, 2-16:1), vacuolar membrane (r_3343)
   phosphatidate (1-18:1, 2-16:1) + H+ + ATP <-> ADP + 1,2-diacylglycerol 3-diphosphate (1-18:1, 2-16:1)  (cytoplasm)
   Note: model.S(1658,2945) curated (PR #222)

97. PA kinase (1-16:0, 2-18:1), vacuolar membrane (r_3344)
   phosphatidate (1-16:0, 2-18:1) + H+ + ATP <-> ADP + 1,2-diacylglycerol 3-diphosphate (1-16:0, 2-18:1)  (cytoplasm)
   Note: model.S(1658,2946) curated (PR #222)

98. PA kinase (1-16:1, 2-18:1), vacuolar membrane (r_3345)
   phosphatidate (1-16:1, 2-18:1) + H+ + ATP <-> ADP + 1,2-diacylglycerol 3-diphosphate (1-16:1, 2-18:1)  (cytoplasm)
   Note: model.S(1658,2947) curated (PR #222)

99. PA kinase (1-18:0, 2-18:1), vacuolar membrane (r_3346)
   phosphatidate (1-18:0, 2-18:1) + H+ + ATP <-> ADP + 1,2-diacylglycerol 3-diphosphate (1-18:0, 2-18:1)  (cytoplasm)
   Note: model.S(1658,2948) curated (PR #222)

100. PA kinase (1-18:1, 2-18:1), vacuolar membrane (r_3347)
   phosphatidate (1-18:1, 2-18:1) + H+ + ATP <-> ADP + 1,2-diacylglycerol 3-diphosphate (1-18:1, 2-18:1)  (cytoplasm)
   Note: model.S(1658,2949) curated (PR #222)

101. acyl-CoA:sn-glycerol-3-phosphate 1-O-acyltransferase (r_4277)
   Acyl-CoA + 1-acyl-sn-glycerol 3-phosphate <-> CoA + 1,2-diacyl-sn-glycerol 3-phosphate  (cytoplasm)
   Genes: ICT1 or LOA1
   Note: added after new annotation (PR #142)

102. Glycerol-2-phosphate phosphohydrolase (r_4342)
   H2O + glycerol 2-phosphate(2-) -> glycerol + phosphate  (cytoplasm)

103. glycerol-1-phosphate phosphohydrolase (r_4435)
   H2O + glycerol 1-phosphate -> glycerol + phosphate  (cytoplasm)
   Genes: GPP1 or GPP2
   Note: added after the Biolog update (PR #149); glycerol 1-phosphate_P Source

104. PA phosphatase (1-16:0, 2-16:1), Golgi membrane (r_2360)
   phosphatidate (1-16:0, 2-16:1) + H2O -> phosphate + diglyceride (1-16:0, 2-16:1) + 2 H+  (cytoplasm)
   Genes: LPP1
   Note: model.S(1640,1052) curated (PR #222)

105. PA phosphatase (1-16:0, 2-18:1), Golgi membrane (r_2361)
   H2O + phosphatidate (1-16:0, 2-18:1) -> phosphate + diglyceride (1-16:0, 2-18:1) + 2 H+  (cytoplasm)
   Genes: LPP1
   Note: model.S(1640,1053) curated (PR #222)

106. PA phosphatase (1-16:1, 2-16:1), Golgi membrane (r_2362)
   H2O + phosphatidate (1-16:1, 2-16:1) -> phosphate + diglyceride (1-16:1, 2-16:1) + 2 H+  (cytoplasm)
   Genes: LPP1
   Note: model.S(1640,1054) curated (PR #222)

107. PA phosphatase (1-16:1, 2-18:1), Golgi membrane (r_2363)
   H2O + phosphatidate (1-16:1, 2-18:1) -> phosphate + diglyceride (1-16:1, 2-18:1) + 2 H+  (cytoplasm)
   Genes: LPP1
   Note: model.S(1640,1055) curated (PR #222)

108. PA phosphatase (1-18:0, 2-16:1), Golgi membrane (r_2364)
   H2O + phosphatidate (1-18:0, 2-16:1) -> phosphate + diglyceride (1-18:0, 2-16:1) + 2 H+  (cytoplasm)
   Genes: LPP1
   Note: model.S(1640,1056) curated (PR #222)

109. PA phosphatase (1-18:0, 2-18:1), Golgi membrane (r_2365)
   H2O + phosphatidate (1-18:0, 2-18:1) -> phosphate + diglyceride (1-18:0, 2-18:1) + 2 H+  (cytoplasm)
   Genes: LPP1
   Note: model.S(1640,1057) curated (PR #222)

110. PA phosphatase (1-18:1, 2-16:1), Golgi membrane (r_2366)
   H2O + phosphatidate (1-18:1, 2-16:1) -> phosphate + diglyceride (1-18:1, 2-16:1) + 2 H+  (cytoplasm)
   Genes: LPP1
   Note: model.S(1640,1058) curated (PR #222)

111. PA phosphatase (1-18:1, 2-18:1), Golgi membrane (r_2367)
   H2O + phosphatidate (1-18:1, 2-18:1) -> phosphate + diglyceride (1-18:1, 2-18:1) + 2 H+  (cytoplasm)
   Genes: LPP1
   Note: model.S(1640,1059) curated (PR #222)

112. DGPP phosphatase (1-16:0, 2-16:1), Golgi membrane (r_3232)
   H2O + 1,2-diacylglycerol 3-diphosphate (1-16:0, 2-16:1) -> phosphatidate (1-16:0, 2-16:1) + phosphate + 2 H+  (cytoplasm)
   Genes: LPP1
   Note: model.S(1640,1906) curated (PR #222)

113. PA kinase (1-16:0, 2-16:1), Golgi membrane (r_3332)
   phosphatidate (1-16:0, 2-16:1) + H+ + ATP <-> ADP + 1,2-diacylglycerol 3-diphosphate (1-16:0, 2-16:1)  (cytoplasm)
   Note: model.S(1640,2934) curated (PR #222)

114. DGPP phosphatase (1-16:1, 2-16:1), Golgi membrane (r_3233)
   H2O + 1,2-diacylglycerol 3-diphosphate (1-16:1, 2-16:1) -> phosphate + phosphatidate (1-16:1, 2-16:1) + 2 H+  (cytoplasm)
   Genes: LPP1
   Note: model.S(1640,1907) curated (PR #222)

115. PA kinase (1-16:1, 2-16:1), Golgi membrane (r_3333)
   phosphatidate (1-16:1, 2-16:1) + H+ + ATP <-> ADP + 1,2-diacylglycerol 3-diphosphate (1-16:1, 2-16:1)  (cytoplasm)
   Note: model.S(1640,2935) curated (PR #222)

116. DGPP phosphatase (1-18:0, 2-16:1), Golgi membrane (r_3234)
   H2O + 1,2-diacylglycerol 3-diphosphate (1-18:0, 2-16:1) -> phosphate + phosphatidate (1-18:0, 2-16:1) + 2 H+  (cytoplasm)
   Genes: LPP1
   Note: model.S(1640,1908) curated (PR #222)

117. PA kinase (1-18:0, 2-16:1), Golgi membrane (r_3334)
   phosphatidate (1-18:0, 2-16:1) + H+ + ATP <-> ADP + 1,2-diacylglycerol 3-diphosphate (1-18:0, 2-16:1)  (cytoplasm)
   Note: model.S(1640,2936) curated (PR #222)

118. DGPP phosphatase (1-18:1, 2-16:1), Golgi membrane (r_3235)
   H2O + 1,2-diacylglycerol 3-diphosphate (1-18:1, 2-16:1) -> phosphate + phosphatidate (1-18:1, 2-16:1) + 2 H+  (cytoplasm)
   Genes: LPP1
   Note: model.S(1640,1909) curated (PR #222)

119. PA kinase (1-18:1, 2-16:1), Golgi membrane (r_3335)
   phosphatidate (1-18:1, 2-16:1) + H+ + ATP <-> ADP + 1,2-diacylglycerol 3-diphosphate (1-18:1, 2-16:1)  (cytoplasm)
   Note: model.S(1640,2937) curated (PR #222)

120. DGPP phosphatase (1-16:0, 2-18:1), Golgi membrane (r_3236)
   H2O + 1,2-diacylglycerol 3-diphosphate (1-16:0, 2-18:1) -> phosphate + phosphatidate (1-16:0, 2-18:1) + 2 H+  (cytoplasm)
   Genes: LPP1
   Note: model.S(1640,1910) curated (PR #222)

121. PA kinase (1-16:0, 2-18:1), Golgi membrane (r_3336)
   phosphatidate (1-16:0, 2-18:1) + H+ + ATP <-> ADP + 1,2-diacylglycerol 3-diphosphate (1-16:0, 2-18:1)  (cytoplasm)
   Note: model.S(1640,2938) curated (PR #222)

122. DGPP phosphatase (1-16:1, 2-18:1), Golgi membrane (r_3237)
   H2O + 1,2-diacylglycerol 3-diphosphate (1-16:1, 2-18:1) -> phosphate + phosphatidate (1-16:1, 2-18:1) + 2 H+  (cytoplasm)
   Genes: LPP1
   Note: model.S(1640,1911) curated (PR #222)

123. PA kinase (1-16:1, 2-18:1), Golgi membrane (r_3337)
   phosphatidate (1-16:1, 2-18:1) + H+ + ATP <-> ADP + 1,2-diacylglycerol 3-diphosphate (1-16:1, 2-18:1)  (cytoplasm)
   Note: model.S(1640,2939) curated (PR #222)

124. DGPP phosphatase (1-18:0, 2-18:1), Golgi membrane (r_3238)
   H2O + 1,2-diacylglycerol 3-diphosphate (1-18:0, 2-18:1) -> phosphate + phosphatidate (1-18:0, 2-18:1) + 2 H+  (cytoplasm)
   Genes: LPP1
   Note: model.S(1640,1912) curated (PR #222)

125. PA kinase (1-18:0, 2-18:1), Golgi membrane (r_3338)
   phosphatidate (1-18:0, 2-18:1) + H+ + ATP <-> ADP + 1,2-diacylglycerol 3-diphosphate (1-18:0, 2-18:1)  (cytoplasm)
   Note: model.S(1640,2940) curated (PR #222)

126. DGPP phosphatase (1-18:1, 2-18:1), Golgi membrane (r_3239)
   H2O + 1,2-diacylglycerol 3-diphosphate (1-18:1, 2-18:1) -> phosphate + phosphatidate (1-18:1, 2-18:1) + 2 H+  (cytoplasm)
   Genes: LPP1
   Note: model.S(1640,1913) curated (PR #222)

127. PA kinase (1-18:1, 2-18:1), Golgi membrane (r_3339)
   phosphatidate (1-18:1, 2-18:1) + H+ + ATP <-> ADP + 1,2-diacylglycerol 3-diphosphate (1-18:1, 2-18:1)  (cytoplasm)
   Note: model.S(1640,2941) curated (PR #222)